AGORA2 Streptococcus pneumoniae 2061617: Heme synthesis
Organism: Streptococcus pneumoniae 2061617
7 reactions and 2 genes.

reaction | equation | compartment | EC | gene rule | PMID
FCLTc: Ferrochelatase, Cytosol | Fe2+ + Protoporphyrin => 2 proton + Protoheme | cytosol | - | AMCSP02_RS08055 | -
G1SAT: glutamate-1-semialdehyde aminotransferase | L-Glutamate 1-semialdehyde <=> 5-Amino-4-oxopentanoate | cytosol | 5.4.3.8 | - | -
PPBNGS: Porphobilinogen Synthase | 2 5-Amino-4-oxopentanoate => 2 Water + proton + Porphobilinogen | cytosol | 4.2.1.24 | - | -
HMBS: Hydroxymethylbilane Synthase | Water + 4 Porphobilinogen => Hydroxymethylbilane + 4 Ammonium | cytosol | 2.5.1.61, 4.3.1.8 | - | -
UPP3S: Uroporphyrinogen-Iii Synthase | Hydroxymethylbilane => Water + Uroporphyrinogen III | cytosol | 4.2.1.75 | - | -
UPPDC1: Uroporphyrinogen Decarboxylase (Uroporphyrinogen Iii) | 4 proton + Uroporphyrinogen III => 4 Carbon dioxide + Coproporphyrinogen III | cytosol | 4.1.1.37 | - | -
CPPPGO: Coproporphyrinogen Oxidase (O2 Required) | Coproporphyrinogen III + 2 proton + O2 => 2 Carbon dioxide + 2 Water + Protoporphyrinogen IX | cytosol | 1.3.3.3 | AMCSP02_RS09635 | -